KBase model GCF_000242335.1: Histidine metabolism
Organism: Prevotella dentalis DSM 3688
10 reactions and 8 genes.
The model file names no subsystems; reactions are grouped by the subsystem or pathway that their identifiers have in BiGG, VMH, KEGG or MetaCyc, so a group may be only a fragment of its pathway.

1. 5-Amino-2-oxopentanoate:2-oxoglutarate aminotransferase, EC 2.6.1.9
   2-Oxoglutarate + L-histidinol-phosphate ⇌ L-Glutamate + imidazole acetol-phosphate  (cytosol)
   Genes: PREDE_RS03370
   KEGG R03243

2. 1-(5-phospho-D-ribosyl)-ATP:diphosphate phospho-alpha-D-ribosyl-transferase, EC 2.4.2.17
   ATP + PRPP → PPi + H+ + Phosphoribosyl-ATP  (cytosol)
   Genes: PREDE_RS03360
   KEGG R01071

3. Phosphoribosyl-ATP pyrophosphohydrolase, EC 3.6.1.31
   H2O + Phosphoribosyl-ATP → PPi + 2 H+ + Phosphoribosyl-AMP  (cytosol)
   Genes: PREDE_RS02975
   KEGG R04035

4. 1-(5-phospho-D-ribosyl)-AMP 1,6-hydrolase, EC 3.5.4.19
   H2O + Phosphoribosyl-AMP ⇌ phosphoribosylformiminoaicar-phosphate  (cytosol)
   Genes: PREDE_RS02975
   KEGG R04037

5. N-(5'-Phospho-D-ribosylformimino)-5-amino-1- (5''-phospho-D-ribosyl)-4-imidazolecarboxamide ketol-isomerase, EC 5.3.1.16
   H+ + phosphoribosylformiminoaicar-phosphate ⇌ phosphoribulosylformimino-AICAR-phosphate  (cytosol)
   Genes: PREDE_RS02965
   KEGG R04640

6. Imidazole-glycerol-3-phosphate synthase, EC 2.4.2.-, 4.1.3.-, 4.3.2.10
   L-Glutamine + phosphoribulosylformimino-AICAR-phosphate → L-Glutamate + 2 H+ + D-erythro-imidazol-glycerol-phosphate + AICAR  (cytosol)
   Genes: PREDE_RS02970 and PREDE_RS02960
   KEGG R04558

7. D-erythro-1-(Imidazol-4-yl)glycerol 3-phosphate hydro-lyase, EC 4.2.1.19
   D-erythro-imidazol-glycerol-phosphate → H2O + imidazole acetol-phosphate  (cytosol)
   Genes: PREDE_RS08855
   KEGG R03457

8. L-Histidinol-phosphate phosphohydrolase, EC 3.1.3.15
   H2O + L-histidinol-phosphate → Phosphate + L-Histidinol  (cytosol)
   Genes: PREDE_RS08855
   KEGG R03013

9. L-Histidinol:NAD+ oxidoreductase, EC 1.1.1.23
   NAD + L-Histidinol ⇌ NADH + H+ + L-Histidinal  (cytosol)
   Genes: PREDE_RS03365
   KEGG R03012

10. L-Histidinal:NAD+ oxidoreductase, EC 1.1.1.23
   H2O + NAD + L-Histidinal → NADH + 2 H+ + L-Histidine  (cytosol)
   Genes: PREDE_RS03365
   KEGG R01163

Genes: PREDE_RS03370, PREDE_RS03360, PREDE_RS08855, PREDE_RS03365, PREDE_RS02975, PREDE_RS02965, PREDE_RS02970, PREDE_RS02960